# Metabolic pathways - Desulfovibrio mangrovi (part 1 of 6)
KEGG pathway psyf01100
Organism: Desulfovibrio mangrovi (Prokaryotes > Bacteria > Thermodesulfobacteriota > Desulfovibrio)
Genes are placed on KEGG's reference pathway by orthology. The organism may not use every step.
Only part of this genome's gene assignments is listed here.
Class: Pathway map

[Fatty acid biosynthesis, elongation (module M00083, complete in this genome)]
Step 1: Acetyl-[acyl-carrier protein] + Malonyl-[acyl-carrier protein] <=> Acetoacetyl-[acp]. Acetyl-[acyl-carrier protein] + Malonyl-[acyl-carrier protein] <=> Acetoacetyl-[acp] + CO2 + Acyl-carrier protein (R04355, EC 2.3.1.179). Catalysed by 3-oxoacyl-[acyl-carrier-protein] synthase II: fabF (N1030_01960), N1030_14090.
Step 2: Acetoacetyl-[acp] <=> (3R)-3-Hydroxybutanoyl-[acyl-carrier protein]. (3R)-3-Hydroxybutanoyl-[acyl-carrier protein] + NADP+ <=> Acetoacetyl-[acp] + NADPH + H+ (R04533, EC 1.1.1.100). Catalysed by 3-oxoacyl-[acyl-carrier protein] reductase: fabG (N1030_01970).
Step 3: (3R)-3-Hydroxybutanoyl-[acyl-carrier protein] <=> But-2-enoyl-[acyl-carrier protein]. (3R)-3-Hydroxybutanoyl-[acyl-carrier protein] <=> But-2-enoyl-[acyl-carrier protein] + H2O (R04428, EC 4.2.1.59). Catalysed by 3-hydroxyacyl-[acyl-carrier-protein] dehydratase: fabZ (N1030_07930).
Step 4: But-2-enoyl-[acyl-carrier protein] <=> Butyryl-[acp]. Butyryl-[acp] + NAD+ <=> But-2-enoyl-[acyl-carrier protein] + NADH + H+ (R04429, EC 1.3.1.9). Catalysed by enoyl-[acyl-carrier protein] reductase I: N1030_09605. Alternatively: Butyryl-[acp] + NADP+ <=> But-2-enoyl-[acyl-carrier protein] + NADPH + H+ (R04430, EC 1.3.1.10). Catalysed by enoyl-[acyl-carrier protein] reductase I: N1030_09605.
Step 5: Butyryl-[acp] + Malonyl-[acyl-carrier protein] <=> 3-Oxohexanoyl-[acp]. Butyryl-[acp] + Malonyl-[acyl-carrier protein] <=> 3-Oxohexanoyl-[acp] + CO2 + Acyl-carrier protein (R04952, EC 2.3.1.179). Catalysed by 3-oxoacyl-[acyl-carrier-protein] synthase II: fabF, N1030_14090.
Step 6: 3-Oxohexanoyl-[acp] <=> (3R)-3-Hydroxyhexanoyl-[acyl-carrier protein]. (3R)-3-Hydroxyhexanoyl-[acyl-carrier protein] + NADP+ <=> 3-Oxohexanoyl-[acp] + NADPH + H+ (R04953, EC 1.1.1.100). Catalysed by 3-oxoacyl-[acyl-carrier protein] reductase: fabG.
Step 7: (3R)-3-Hydroxyhexanoyl-[acyl-carrier protein] <=> trans-Hex-2-enoyl-[acp]. (3R)-3-Hydroxyhexanoyl-[acyl-carrier protein] <=> trans-Hex-2-enoyl-[acp] + H2O (R04954, EC 4.2.1.59). Catalysed by 3-hydroxyacyl-[acyl-carrier-protein] dehydratase: fabZ.
Step 8: trans-Hex-2-enoyl-[acp] <=> Hexanoyl-[acp]. Hexanoyl-[acp] + NAD+ <=> trans-Hex-2-enoyl-[acp] + NADH + H+ (R04955, EC 1.3.1.9). Catalysed by enoyl-[acyl-carrier protein] reductase I: N1030_09605. Alternatively: Hexanoyl-[acp] + NADP+ <=> trans-Hex-2-enoyl-[acp] + NADPH + H+ (R04956, EC 1.3.1.10). Catalysed by enoyl-[acyl-carrier protein] reductase I: N1030_09605.
Step 9: Hexanoyl-[acp] + Malonyl-[acyl-carrier protein] <=> 3-Oxooctanoyl-[acp]. Hexanoyl-[acp] + Malonyl-[acyl-carrier protein] <=> 3-Oxooctanoyl-[acp] + CO2 + Acyl-carrier protein (R04957, EC 2.3.1.179). Catalysed by 3-oxoacyl-[acyl-carrier-protein] synthase II: fabF, N1030_14090.
Step 10: 3-Oxooctanoyl-[acp] <=> (3R)-3-Hydroxyoctanoyl-[acyl-carrier protein]. (3R)-3-Hydroxyoctanoyl-[acyl-carrier protein] + NADP+ <=> 3-Oxooctanoyl-[acp] + NADPH + H+ (R04536, EC 1.1.1.100). Catalysed by 3-oxoacyl-[acyl-carrier protein] reductase: fabG.
Step 11: (3R)-3-Hydroxyoctanoyl-[acyl-carrier protein] <=> trans-Oct-2-enoyl-[acp]. (3R)-3-Hydroxyoctanoyl-[acyl-carrier protein] <=> trans-Oct-2-enoyl-[acp] + H2O (R04537, EC 4.2.1.59). Catalysed by 3-hydroxyacyl-[acyl-carrier-protein] dehydratase: fabZ.
Step 12: trans-Oct-2-enoyl-[acp] <=> Octanoyl-[acp]. Octanoyl-[acp] + NAD+ <=> trans-Oct-2-enoyl-[acp] + NADH + H+ (R04958, EC 1.3.1.9). Catalysed by enoyl-[acyl-carrier protein] reductase I: N1030_09605. Alternatively: Octanoyl-[acp] + NADP+ <=> trans-Oct-2-enoyl-[acp] + NADPH + H+ (R04959, EC 1.3.1.10). Catalysed by enoyl-[acyl-carrier protein] reductase I: N1030_09605.
Step 13: Octanoyl-[acp] + Malonyl-[acyl-carrier protein] <=> 3-Oxodecanoyl-[acp]. Octanoyl-[acp] + Malonyl-[acyl-carrier protein] <=> 3-Oxodecanoyl-[acp] + CO2 + Acyl-carrier protein (R04960, EC 2.3.1.179). Catalysed by 3-oxoacyl-[acyl-carrier-protein] synthase II: fabF, N1030_14090.
Step 14: 3-Oxodecanoyl-[acp] <=> (3R)-3-Hydroxydecanoyl-[acyl-carrier protein]. (3R)-3-Hydroxydecanoyl-[acyl-carrier protein] + NADP+ <=> 3-Oxodecanoyl-[acp] + NADPH (R04534, EC 1.1.1.100). Catalysed by 3-oxoacyl-[acyl-carrier protein] reductase: fabG.
Step 15: (3R)-3-Hydroxydecanoyl-[acyl-carrier protein] <=> trans-Dec-2-enoyl-[acp]. (3R)-3-Hydroxydecanoyl-[acyl-carrier protein] <=> trans-Dec-2-enoyl-[acp] + H2O (R04535, EC 4.2.1.59). Catalysed by 3-hydroxyacyl-[acyl-carrier-protein] dehydratase: fabZ.
Step 16: trans-Dec-2-enoyl-[acp] <=> Decanoyl-[acp]. Decanoyl-[acp] + NAD+ <=> trans-Dec-2-enoyl-[acp] + NADH + H+ (R04961, EC 1.3.1.9). Catalysed by enoyl-[acyl-carrier protein] reductase I: N1030_09605. Alternatively: Decanoyl-[acp] + NADP+ <=> trans-Dec-2-enoyl-[acp] + NADPH + H+ (R04962, EC 1.3.1.10). Catalysed by enoyl-[acyl-carrier protein] reductase I: N1030_09605.
Step 17: Decanoyl-[acp] + Malonyl-[acyl-carrier protein] <=> 3-Oxododecanoyl-[acp]. Decanoyl-[acp] + Malonyl-[acyl-carrier protein] <=> 3-Oxododecanoyl-[acp] + CO2 + Acyl-carrier protein (R04963, EC 2.3.1.179). Catalysed by 3-oxoacyl-[acyl-carrier-protein] synthase II: fabF, N1030_14090.
Step 18: 3-Oxododecanoyl-[acp] <=> (3R)-3-Hydroxydodecanoyl-[acyl-carrier protein]. (3R)-3-Hydroxydodecanoyl-[acyl-carrier protein] + NADP+ <=> 3-Oxododecanoyl-[acp] + NADPH + H+ (R04964, EC 1.1.1.100). Catalysed by 3-oxoacyl-[acyl-carrier protein] reductase: fabG.
Step 19: (3R)-3-Hydroxydodecanoyl-[acyl-carrier protein] <=> trans-Dodec-2-enoyl-[acp]. (3R)-3-Hydroxydodecanoyl-[acyl-carrier protein] <=> trans-Dodec-2-enoyl-[acp] + H2O (R04965, EC 4.2.1.59). Catalysed by 3-hydroxyacyl-[acyl-carrier-protein] dehydratase: fabZ.
Step 20: trans-Dodec-2-enoyl-[acp] <=> Dodecanoyl-[acyl-carrier protein]. Dodecanoyl-[acyl-carrier protein] + NAD+ <=> trans-Dodec-2-enoyl-[acp] + NADH + H+ (R04724, EC 1.3.1.9). Catalysed by enoyl-[acyl-carrier protein] reductase I: N1030_09605. Alternatively: Dodecanoyl-[acyl-carrier protein] + NADP+ <=> trans-Dodec-2-enoyl-[acp] + NADPH + H+ (R04725, EC 1.3.1.10). Catalysed by enoyl-[acyl-carrier protein] reductase I: N1030_09605.
Step 21: Dodecanoyl-[acyl-carrier protein] + Malonyl-[acyl-carrier protein] <=> 3-Oxotetradecanoyl-[acp]. Dodecanoyl-[acyl-carrier protein] + Malonyl-[acyl-carrier protein] <=> 3-Oxotetradecanoyl-[acp] + CO2 + Acyl-carrier protein (R04726, EC 2.3.1.179). Catalysed by 3-oxoacyl-[acyl-carrier-protein] synthase II: fabF, N1030_14090.
Step 22: 3-Oxotetradecanoyl-[acp] <=> (3R)-3-Hydroxytetradecanoyl-[acyl-carrier protein]. (3R)-3-Hydroxytetradecanoyl-[acyl-carrier protein] + NADP+ <=> 3-Oxotetradecanoyl-[acp] + NADPH + H+ (R04566, EC 1.1.1.100). Catalysed by 3-oxoacyl-[acyl-carrier protein] reductase: fabG.
Step 23: (3R)-3-Hydroxytetradecanoyl-[acyl-carrier protein] <=> trans-Tetradec-2-enoyl-[acp]. (3R)-3-Hydroxytetradecanoyl-[acyl-carrier protein] <=> trans-Tetradec-2-enoyl-[acp] + H2O (R04568, EC 4.2.1.59). Catalysed by 3-hydroxyacyl-[acyl-carrier-protein] dehydratase: fabZ.
Step 24: trans-Tetradec-2-enoyl-[acp] <=> Tetradecanoyl-[acp]. Tetradecanoyl-[acp] + NAD+ <=> trans-Tetradec-2-enoyl-[acp] + NADH + H+ (R04966, EC 1.3.1.9). Catalysed by enoyl-[acyl-carrier protein] reductase I: N1030_09605. Alternatively: Tetradecanoyl-[acp] + NADP+ <=> trans-Tetradec-2-enoyl-[acp] + NADPH + H+ (R04967, EC 1.3.1.10). Catalysed by enoyl-[acyl-carrier protein] reductase I: N1030_09605.
Step 25: Tetradecanoyl-[acp] + Malonyl-[acyl-carrier protein] <=> 3-Oxohexadecanoyl-[acp]. Tetradecanoyl-[acp] + Malonyl-[acyl-carrier protein] <=> 3-Oxohexadecanoyl-[acp] + CO2 + Acyl-carrier protein (R04968, EC 2.3.1.179). Catalysed by 3-oxoacyl-[acyl-carrier-protein] synthase II: fabF, N1030_14090.
Step 26: 3-Oxohexadecanoyl-[acp] <=> (3R)-3-Hydroxypalmitoyl-[acyl-carrier protein]. (3R)-3-Hydroxypalmitoyl-[acyl-carrier protein] + NADP+ <=> 3-Oxohexadecanoyl-[acp] + NADPH + H+ (R04543, EC 1.1.1.100). Catalysed by 3-oxoacyl-[acyl-carrier protein] reductase: fabG.
Step 27: (3R)-3-Hydroxypalmitoyl-[acyl-carrier protein] <=> trans-Hexadec-2-enoyl-[acp]. (3R)-3-Hydroxypalmitoyl-[acyl-carrier protein] <=> trans-Hexadec-2-enoyl-[acp] + H2O (R04544, EC 4.2.1.59). Catalysed by 3-hydroxyacyl-[acyl-carrier-protein] dehydratase: fabZ.
Step 28: trans-Hexadec-2-enoyl-[acp] <=> Hexadecanoyl-[acp]. Hexadecanoyl-[acp] + NAD+ <=> trans-Hexadec-2-enoyl-[acp] + NADH + H+ (R04969, EC 1.3.1.9). Catalysed by enoyl-[acyl-carrier protein] reductase I: N1030_09605. Alternatively: Hexadecanoyl-[acp] + NADP+ <=> trans-Hexadec-2-enoyl-[acp] + NADPH + H+ (R04970, EC 1.3.1.10). Catalysed by enoyl-[acyl-carrier protein] reductase I: N1030_09605.

[Pentose phosphate pathway (Pentose phosphate cycle) (module M00004, complete in this genome)]
Step 1: beta-D-Glucose 6-phosphate <=> D-Glucono-1,5-lactone 6-phosphate. beta-D-Glucose 6-phosphate + NADP+ <=> D-Glucono-1,5-lactone 6-phosphate + NADPH + H+ (R02736, EC 1.1.1.363, 1.1.1.49). Catalysed by glucose-6-phosphate 1-dehydrogenase: zwf (N1030_10905). Alternatively: beta-D-Glucose 6-phosphate + NAD+ <=> D-Glucono-1,5-lactone 6-phosphate + NADH + H+ (R10907, EC 1.1.1.363). Catalysed by glucose-6-phosphate 1-dehydrogenase: zwf.
Step 2: D-Glucono-1,5-lactone 6-phosphate <=> 6-Phospho-D-gluconate. D-Glucono-1,5-lactone 6-phosphate + H2O <=> 6-Phospho-D-gluconate (R02035, EC 3.1.1.31). Catalysed by 6-phosphogluconolactonase: pgl (N1030_06970).
Step 3: 6-Phospho-D-gluconate <=> D-Ribulose 5-phosphate. 6-Phospho-D-gluconate + NADP+ <=> D-Ribulose 5-phosphate + CO2 + NADPH + H+ (R01528, EC 1.1.1.44). Catalysed by 6-phosphogluconate dehydrogenase: gnd (N1030_10900). Alternatively: 6-Phospho-D-gluconate + NAD+ <=> D-Ribulose 5-phosphate + CO2 + NADH + H+ (R10221, EC 1.1.1.343). Catalysed by 6-phosphogluconate dehydrogenase: gnd.
Step 4: D-Ribulose 5-phosphate <=> D-Xylulose 5-phosphate (R01529, EC 5.1.3.1). Catalysed by ribulose-phosphate 3-epimerase: rpe (N1030_08430).
Step 5: From the product of step 3: D-Ribulose 5-phosphate <=> D-Ribose 5-phosphate. D-Ribose 5-phosphate <=> D-Ribulose 5-phosphate (R01056, EC 5.3.1.6). Catalysed by ribose 5-phosphate isomerase B: rpiB (N1030_05770).
Step 6: D-Ribose 5-phosphate + D-Xylulose 5-phosphate <=> Sedoheptulose 7-phosphate + D-Glyceraldehyde 3-phosphate. Sedoheptulose 7-phosphate + D-Glyceraldehyde 3-phosphate <=> D-Ribose 5-phosphate + D-Xylulose 5-phosphate (R01641, EC 2.2.1.1). Catalysed by transketolase: tkt (N1030_08425).
Step 7: Sedoheptulose 7-phosphate + D-Glyceraldehyde 3-phosphate <=> D-Erythrose 4-phosphate + D-Fructose 6-phosphate (R08575, EC 2.2.1.2). Catalysed by transaldolase: fsa (N1030_04735).
Step 8: D-Erythrose 4-phosphate + D-Xylulose 5-phosphate <=> D-Fructose 6-phosphate + D-Glyceraldehyde 3-phosphate. D-Fructose 6-phosphate + D-Glyceraldehyde 3-phosphate <=> D-Erythrose 4-phosphate + D-Xylulose 5-phosphate (R01067, EC 2.2.1.1). Catalysed by transketolase: tkt.
Step 9: D-Fructose 6-phosphate <=> alpha-D-Glucose 6-phosphate. alpha-D-Glucose 6-phosphate <=> D-Fructose 6-phosphate (R13199, EC 5.3.1.9). Catalysed by glucose-6-phosphate isomerase: N1030_15205.
Step 10: alpha-D-Glucose 6-phosphate <=> beta-D-Glucose 6-phosphate (R02739, EC 5.3.1.9). Catalysed by glucose-6-phosphate isomerase: N1030_15205.

[Valine/isoleucine biosynthesis, pyruvate => valine / 2-oxobutanoate => isoleucine (module M00019, complete in this genome)]
Step 1: Pyruvate <=> (S)-2-Acetolactate. (S)-2-Acetolactate + CO2 <=> 2 Pyruvate (R00226, EC 2.2.1.6). Catalysed by acetolactate synthase I/II/III large subunit: N1030_00440, ilvB (N1030_04040), ilvB (N1030_05100); acetolactate synthase I/III small subunit: ilvN (N1030_04045), ilvN (N1030_05095), ilvN (N1030_09420).
Step 2: (S)-2-Acetolactate <=> 3-Hydroxy-3-methyl-2-oxobutanoic acid (R05071, EC 1.1.1.86). Catalysed by ketol-acid reductoisomerase: ilvC (N1030_04050).
Step 3: 3-Hydroxy-3-methyl-2-oxobutanoic acid => (R)-2,3-Dihydroxy-3-methylbutanoate. (R)-2,3-Dihydroxy-3-methylbutanoate + NADP+ <=> 3-Hydroxy-3-methyl-2-oxobutanoic acid + NADPH + H+ (R04440, EC 1.1.1.86). Catalysed by ketol-acid reductoisomerase: ilvC.
  Alternative to steps 2-3: (S)-2-Acetolactate => (R)-2,3-Dihydroxy-3-methylbutanoate. (R)-2,3-Dihydroxy-3-methylbutanoate + NADP+ <=> (S)-2-Acetolactate + NADPH + H+ (R04439, EC 1.1.1.86). Catalysed by ketol-acid reductoisomerase: ilvC.
Step 4: (R)-2,3-Dihydroxy-3-methylbutanoate <=> 3-Methyl-2-oxobutanoic acid. (R)-2,3-Dihydroxy-3-methylbutanoate <=> 3-Methyl-2-oxobutanoic acid + H2O (R04441, EC 4.2.1.9). Catalysed by dihydroxy-acid dehydratase: ilvD (N1030_13300).
Step 5: 3-Methyl-2-oxobutanoic acid <=> L-Valine. L-Valine + 2-Oxoglutarate <=> 3-Methyl-2-oxobutanoic acid + L-Glutamate (R01214, EC 2.6.1.42). Catalysed by branched-chain amino acid aminotransferase: N1030_06790, N1030_15665.
Step 6: New starting compound: 2-Oxobutanoate <=> (S)-2-Aceto-2-hydroxybutanoate. Pyruvate + 2-Oxobutanoate <=> (S)-2-Aceto-2-hydroxybutanoate + CO2 (R08648, EC 2.2.1.6). Catalysed by acetolactate synthase I/II/III large subunit: N1030_00440, ilvB; acetolactate synthase I/III small subunit: ilvN.
Step 7: (S)-2-Aceto-2-hydroxybutanoate <=> (R)-3-Hydroxy-3-methyl-2-oxopentanoate (R05069, EC 1.1.1.86). Catalysed by ketol-acid reductoisomerase: ilvC.
Step 8: (R)-3-Hydroxy-3-methyl-2-oxopentanoate => (R)-2,3-Dihydroxy-3-methylpentanoate. (R)-2,3-Dihydroxy-3-methylpentanoate + NADP+ <=> (R)-3-Hydroxy-3-methyl-2-oxopentanoate + NADPH + H+ (R05068, EC 1.1.1.86). Catalysed by ketol-acid reductoisomerase: ilvC.
Step 9: (R)-2,3-Dihydroxy-3-methylpentanoate <=> (S)-3-Methyl-2-oxopentanoic acid. (R)-2,3-Dihydroxy-3-methylpentanoate <=> (S)-3-Methyl-2-oxopentanoic acid + H2O (R05070, EC 4.2.1.9). Catalysed by dihydroxy-acid dehydratase: ilvD.
Step 10: (S)-3-Methyl-2-oxopentanoic acid <=> L-Isoleucine. L-Isoleucine + 2-Oxoglutarate <=> (S)-3-Methyl-2-oxopentanoic acid + L-Glutamate (R02199, EC 2.6.1.42). Catalysed by branched-chain amino acid aminotransferase: N1030_06790, N1030_15665.

[Glycolysis (Embden-Meyerhof pathway), glucose => pyruvate (module M00001, complete in this genome)]
Step 1: alpha-D-Glucose <=> alpha-D-Glucose 6-phosphate. ATP + alpha-D-Glucose <=> ADP + alpha-D-Glucose 6-phosphate (R01786, EC 2.7.1.2). Catalysed by glucokinase: N1030_02930.
Step 2: alpha-D-Glucose 6-phosphate <=> D-Fructose 6-phosphate. Reaction R13199 (N1030_15205), as in step 9 of module M00004.
Step 3: D-Fructose 6-phosphate <=> D-Fructose 1,6-bisphosphate. ATP + D-Fructose 6-phosphate <=> ADP + D-Fructose 1,6-bisphosphate (R00756, EC 2.7.1.11). Catalysed by 6-phosphofructokinase 1: N1030_03445.
Step 4: D-Fructose 1,6-bisphosphate <=> Glycerone phosphate + D-Glyceraldehyde 3-phosphate (R01068, EC 4.1.2.13). Catalysed by fructose-bisphosphate aldolase, class II: fba (N1030_03240); fructose-bisphosphate aldolase, class I: N1030_12070, N1030_15240; fructose-bisphosphate aldolase / 2-amino-3,7-dideoxy-D-threo-hept-6-ulosonate synthase: N1030_15290, N1030_15295.
Step 5: Glycerone phosphate <=> D-Glyceraldehyde 3-phosphate. D-Glyceraldehyde 3-phosphate <=> Glycerone phosphate (R01015, EC 5.3.1.1). Catalysed by triosephosphate isomerase (TIM): tpiA (N1030_04820).
Step 6: D-Glyceraldehyde 3-phosphate <=> 3-Phospho-D-glyceroyl phosphate. D-Glyceraldehyde 3-phosphate + Orthophosphate + NAD+ <=> 3-Phospho-D-glyceroyl phosphate + NADH + H+ (R01061, EC 1.2.1.12). Catalysed by glyceraldehyde 3-phosphate dehydrogenase (phosphorylating): gap (N1030_03235), N1030_03350, N1030_07340, gap (N1030_17170).
Step 7: 3-Phospho-D-glyceroyl phosphate <=> 3-Phospho-D-glycerate. ATP + 3-Phospho-D-glycerate <=> ADP + 3-Phospho-D-glyceroyl phosphate (R01512, EC 2.7.2.3). Catalysed by phosphoglycerate kinase: N1030_08420.
Step 8: 3-Phospho-D-glycerate <=> 2-Phospho-D-glycerate. 2-Phospho-D-glycerate <=> 3-Phospho-D-glycerate (R01518, EC 5.4.2.11, 5.4.2.12). Catalysed by 2,3-bisphosphoglycerate-dependent phosphoglycerate mutase: gpmA (N1030_16545); 2,3-bisphosphoglycerate-independent phosphoglycerate mutase: gpmI (N1030_04455).
Step 9: 2-Phospho-D-glycerate <=> Phosphoenolpyruvate. 2-Phospho-D-glycerate <=> Phosphoenolpyruvate + H2O (R00658, EC 4.2.1.11). Catalysed by enolase 1/2/3: eno (N1030_00990), eno (N1030_14820).
Step 10: Phosphoenolpyruvate <=> Pyruvate. ATP + Pyruvate <=> ADP + Phosphoenolpyruvate (R00200, EC 2.7.1.40). Catalysed by pyruvate kinase: pyk (N1030_00995), pyk (N1030_17080).

[C5 isoprenoid biosynthesis, non-mevalonate pathway (module M00096, complete in this genome)]
Step 1: D-Glyceraldehyde 3-phosphate + Pyruvate <=> 1-Deoxy-D-xylulose 5-phosphate. Pyruvate + D-Glyceraldehyde 3-phosphate <=> 1-Deoxy-D-xylulose 5-phosphate + CO2 (R05636, EC 2.2.1.7). Catalysed by 1-deoxy-D-xylulose-5-phosphate synthase: dxs (N1030_06630).
Step 2: 1-Deoxy-D-xylulose 5-phosphate <=> 2-C-Methyl-D-erythritol 4-phosphate. 2-C-Methyl-D-erythritol 4-phosphate + NADP+ <=> 1-Deoxy-D-xylulose 5-phosphate + NADPH + H+ (R05688, EC 1.1.1.267). Catalysed by 1-deoxy-D-xylulose-5-phosphate reductoisomerase: dxr (N1030_08100).
Step 3: 2-C-Methyl-D-erythritol 4-phosphate <=> 4-(Cytidine 5'-diphospho)-2-C-methyl-D-erythritol. 2-C-Methyl-D-erythritol 4-phosphate + CTP <=> 4-(Cytidine 5'-diphospho)-2-C-methyl-D-erythritol + Diphosphate (R05633, EC 2.7.7.60). Catalysed by 2-C-methyl-D-erythritol 4-phosphate cytidylyltransferase / 2-C-methyl-D-erythritol 2,4-cyclodiphosphate synthase: ispD (N1030_05930).
Step 4: 4-(Cytidine 5'-diphospho)-2-C-methyl-D-erythritol <=> 2-Phospho-4-(cytidine 5'-diphospho)-2-C-methyl-D-erythritol. 4-(Cytidine 5'-diphospho)-2-C-methyl-D-erythritol + ATP <=> 2-Phospho-4-(cytidine 5'-diphospho)-2-C-methyl-D-erythritol + ADP (R05634, EC 2.7.1.148). Catalysed by 4-diphosphocytidyl-2-C-methyl-D-erythritol kinase: ispE (N1030_05790).
Step 5: 2-Phospho-4-(cytidine 5'-diphospho)-2-C-methyl-D-erythritol <=> 2-C-Methyl-D-erythritol 2,4-cyclodiphosphate. 2-Phospho-4-(cytidine 5'-diphospho)-2-C-methyl-D-erythritol <=> 2-C-Methyl-D-erythritol 2,4-cyclodiphosphate + CMP (R05637, EC 4.6.1.12). Catalysed by 2-C-methyl-D-erythritol 4-phosphate cytidylyltransferase / 2-C-methyl-D-erythritol 2,4-cyclodiphosphate synthase: ispD.
Step 6: 2-C-Methyl-D-erythritol 2,4-cyclodiphosphate <=> 1-Hydroxy-2-methyl-2-butenyl 4-diphosphate. 2-C-Methyl-D-erythritol 2,4-cyclodiphosphate + 2 Reduced ferredoxin <=> 1-Hydroxy-2-methyl-2-butenyl 4-diphosphate + H2O + 2 Oxidized ferredoxin (R08689, EC 1.17.7.1). Catalysed by (E)-4-hydroxy-3-methylbut-2-enyl-diphosphate synthase: ispG (N1030_06660). Alternatively: 1-Hydroxy-2-methyl-2-butenyl 4-diphosphate + H2O + Oxidized flavodoxin <=> 2-C-Methyl-D-erythritol 2,4-cyclodiphosphate + Reduced flavodoxin (R10859, EC 1.17.7.3). Catalysed by (E)-4-hydroxy-3-methylbut-2-enyl-diphosphate synthase: ispG.
Step 7: 1-Hydroxy-2-methyl-2-butenyl 4-diphosphate <=> Isopentenyl diphosphate. 1-Hydroxy-2-methyl-2-butenyl 4-diphosphate + 2 Reduced ferredoxin + 2 H+ <=> Isopentenyl diphosphate + 2 Oxidized ferredoxin + H2O (R05884, EC 1.17.7.4). Catalysed by 4-hydroxy-3-methylbut-2-en-1-yl diphosphate reductase: ispH (N1030_14725).
Step 8: Isopentenyl diphosphate <=> Dimethylallyl diphosphate (R01123, EC 5.3.3.2). Catalysed by isopentenyl-diphosphate Delta-isomerase: N1030_04830.

[Lysine biosynthesis, DAP aminotransferase pathway, aspartate => lysine (module M00527, complete in this genome)]
Step 1: L-Aspartate <=> 4-Phospho-L-aspartate. ATP + L-Aspartate <=> ADP + 4-Phospho-L-aspartate (R00480, EC 2.7.2.4). Catalysed by aspartate kinase: N1030_05215.
Step 2: 4-Phospho-L-aspartate <=> L-Aspartate 4-semialdehyde. L-Aspartate 4-semialdehyde + Orthophosphate + NADP+ <=> 4-Phospho-L-aspartate + NADPH + H+ (R02291, EC 1.2.1.11). Catalysed by aspartate-semialdehyde dehydrogenase: N1030_15660.
Step 3: L-Aspartate 4-semialdehyde <=> (2S,4S)-4-Hydroxy-2,3,4,5-tetrahydrodipicolinate. L-Aspartate 4-semialdehyde + Pyruvate <=> (2S,4S)-4-Hydroxy-2,3,4,5-tetrahydrodipicolinate + H2O (R10147, EC 4.3.3.7). Catalysed by 4-hydroxy-tetrahydrodipicolinate synthase: dapA (N1030_04225).
Step 4: (2S,4S)-4-Hydroxy-2,3,4,5-tetrahydrodipicolinate <=> 2,3,4,5-Tetrahydrodipicolinate. 2,3,4,5-Tetrahydrodipicolinate + NAD+ + H2O <=> (2S,4S)-4-Hydroxy-2,3,4,5-tetrahydrodipicolinate + NADH + H+ (R04198, EC 1.17.1.8). Catalysed by 4-hydroxy-tetrahydrodipicolinate reductase: dapB (N1030_05625). Alternatively: 2,3,4,5-Tetrahydrodipicolinate + NADP+ + H2O <=> (2S,4S)-4-Hydroxy-2,3,4,5-tetrahydrodipicolinate + NADPH + H+ (R04199, EC 1.17.1.8). Catalysed by 4-hydroxy-tetrahydrodipicolinate reductase: dapB.
Step 5: 2,3,4,5-Tetrahydrodipicolinate <=> LL-2,6-Diaminoheptanedioate. LL-2,6-Diaminoheptanedioate + 2-Oxoglutarate <=> 2,3,4,5-Tetrahydrodipicolinate + L-Glutamate + H2O (R07613, EC 2.6.1.83). Catalysed by LL-diaminopimelate aminotransferase: N1030_04750.
Step 6: LL-2,6-Diaminoheptanedioate <=> meso-2,6-Diaminoheptanedioate (R02735, EC 5.1.1.7). Catalysed by diaminopimelate epimerase: dapF (N1030_04230).
Step 7: meso-2,6-Diaminoheptanedioate <=> L-Lysine. meso-2,6-Diaminoheptanedioate <=> L-Lysine + CO2 (R00451, EC 4.1.1.20). Catalysed by diaminopimelate decarboxylase: lysA (N1030_04790), lysA (N1030_08580).

[Citrate cycle, first carbon oxidation, oxaloacetate => 2-oxoglutarate (module M00010, complete in this genome)]
Step 1: Oxaloacetate + Acetyl-CoA <=> Citrate. Citrate + CoA <=> Acetyl-CoA + H2O + Oxaloacetate (R00351, EC 2.3.3.3). Catalysed by citrate (Re)-synthase: N1030_11305.
Step 2: Citrate <=> Isocitrate. Citrate <=> cis-Aconitate + H2O (R01325, EC 4.2.1.3). Catalysed by aconitate hydratase A / 2-methylisocitrate dehydratase: N1030_07860. Then: Isocitrate <=> cis-Aconitate + H2O (R01900, EC 4.2.1.3). Catalysed by aconitate hydratase A / 2-methylisocitrate dehydratase: N1030_07860. Alternatively: Citrate <=> Isocitrate (R01324, EC 4.2.1.3). Catalysed by aconitate hydratase A / 2-methylisocitrate dehydratase: N1030_07860.
Step 3: Isocitrate <=> 2-Oxoglutarate. Isocitrate + NADP+ <=> Oxalosuccinate + NADPH + H+ (R01899, EC 1.1.1.42). Catalysed by isocitrate dehydrogenase: icd (N1030_11085). Then: Oxalosuccinate <=> 2-Oxoglutarate + CO2 (R00268, EC 1.1.1.42). Catalysed by isocitrate dehydrogenase: icd. Alternatively: Isocitrate + NADP+ <=> 2-Oxoglutarate + CO2 + NADPH + H+ (R00267, EC 1.1.1.42). Catalysed by isocitrate dehydrogenase: icd.

[UDP-MurNAc biosynthesis, Fru-6P => UDP-MurNAc (module M00995, complete in this genome)]
Step 1: D-Fructose 6-phosphate <=> D-Glucosamine 6-phosphate. L-Glutamine + D-Fructose 6-phosphate <=> L-Glutamate + D-Glucosamine 6-phosphate (R00768, EC 2.6.1.16). Catalysed by glutamine---fructose-6-phosphate transaminase (isomerizing): glmS (N1030_09435).
Step 2: D-Glucosamine 6-phosphate <=> alpha-D-Glucosamine 1-phosphate. alpha-D-Glucosamine 1-phosphate <=> D-Glucosamine 6-phosphate (R02060, EC 5.4.2.10). Catalysed by phosphoglucosamine mutase: glmM (N1030_06735).
Step 3: alpha-D-Glucosamine 1-phosphate <=> N-Acetyl-alpha-D-glucosamine 1-phosphate. Acetyl-CoA + alpha-D-Glucosamine 1-phosphate <=> CoA + N-Acetyl-alpha-D-glucosamine 1-phosphate (R05332, EC 2.3.1.157). Catalysed by bifunctional UDP-N-acetylglucosamine pyrophosphorylase / glucosamine-1-phosphate N-acetyltransferase: glmU (N1030_08950).
Step 4: N-Acetyl-alpha-D-glucosamine 1-phosphate <=> UDP-N-acetyl-alpha-D-glucosamine. UTP + N-Acetyl-alpha-D-glucosamine 1-phosphate <=> Diphosphate + UDP-N-acetyl-alpha-D-glucosamine (R00416, EC 2.7.7.23). Catalysed by bifunctional UDP-N-acetylglucosamine pyrophosphorylase / glucosamine-1-phosphate N-acetyltransferase: glmU.
Step 5: UDP-N-acetyl-alpha-D-glucosamine <=> UDP-N-acetyl-3-(1-carboxyvinyl)-D-glucosamine. Phosphoenolpyruvate + UDP-N-acetyl-alpha-D-glucosamine <=> UDP-N-acetyl-3-(1-carboxyvinyl)-D-glucosamine + Orthophosphate (R00660, EC 2.5.1.7). Catalysed by UDP-N-acetylglucosamine 1-carboxyvinyltransferase: murA (N1030_12705).
Step 6: UDP-N-acetyl-3-(1-carboxyvinyl)-D-glucosamine <=> UDP-N-acetylmuramate. UDP-N-acetylmuramate + NAD+ <=> UDP-N-acetyl-3-(1-carboxyvinyl)-D-glucosamine + NADH + H+ (R03191, EC 1.3.1.98). Catalysed by UDP-N-acetylmuramate dehydrogenase: murB (N1030_17140). Alternatively: UDP-N-acetylmuramate + NADP+ <=> UDP-N-acetyl-3-(1-carboxyvinyl)-D-glucosamine + NADPH + H+ (R03192, EC 1.3.1.98). Catalysed by UDP-N-acetylmuramate dehydrogenase: murB.

[Tryptophan biosynthesis, chorismate => tryptophan (module M00023, complete in this genome)]
Step 1: Chorismate <=> Anthranilate. Chorismate + Ammonia <=> Anthranilate + Pyruvate + H2O (R00985, EC 4.1.3.27). Catalysed by anthranilate synthase component I: N1030_15320; anthranilate synthase component II: N1030_15325. Alternatively: Chorismate + L-Glutamine <=> Anthranilate + Pyruvate + L-Glutamate (R00986, EC 4.1.3.27). Catalysed by anthranilate synthase component I: N1030_15320; anthranilate synthase component II: N1030_15325.
Step 2: Anthranilate <=> N-(5-Phospho-D-ribosyl)anthranilate. N-(5-Phospho-D-ribosyl)anthranilate + Diphosphate <=> Anthranilate + 5-Phospho-alpha-D-ribose 1-diphosphate (R01073, EC 2.4.2.18). Catalysed by anthranilate phosphoribosyltransferase: trpD (N1030_15330).
Step 3: N-(5-Phospho-D-ribosyl)anthranilate <=> 1-(2-Carboxyphenylamino)-1-deoxy-D-ribulose 5-phosphate (R03509, EC 5.3.1.24). Catalysed by phosphoribosylanthranilate isomerase: N1030_06595, N1030_15340.
Step 4: 1-(2-Carboxyphenylamino)-1-deoxy-D-ribulose 5-phosphate <=> Indoleglycerol phosphate. 1-(2-Carboxyphenylamino)-1-deoxy-D-ribulose 5-phosphate <=> Indoleglycerol phosphate + CO2 + H2O (R03508, EC 4.1.1.48). Catalysed by indole-3-glycerol phosphate synthase: N1030_15335.
Step 5: Indoleglycerol phosphate <=> L-Tryptophan. L-Serine + Indoleglycerol phosphate <=> L-Tryptophan + D-Glyceraldehyde 3-phosphate + H2O (R02722, EC 4.2.1.20). Catalysed by tryptophan synthase alpha chain: trpA (N1030_15350); tryptophan synthase beta chain: trpB (N1030_11565), trpB (N1030_15345).

[Menaquinone biosynthesis, futalosine pathway (module M00930, complete in this genome)]
Step 1: Chorismate <=> 3-[(1-Carboxyvinyl)oxy]benzoate. Chorismate <=> 3-[(1-Carboxyvinyl)oxy]benzoate + H2O (R10666, EC 4.2.1.151). Catalysed by chorismate dehydratase: N1030_08375.
Step 2: 3-[(1-Carboxyvinyl)oxy]benzoate <=> 6-Amino-6-deoxyfutalosine. S-Adenosyl-L-methionine + 3-[(1-Carboxyvinyl)oxy]benzoate + H2O <=> 6-Amino-6-deoxyfutalosine + L-Methionine + HCO3- (R10667, EC 2.5.1.120). Catalysed by aminodeoxyfutalosine synthase: mqnE (N1030_08385).
Step 3: 6-Amino-6-deoxyfutalosine <=> Futalosine. 6-Amino-6-deoxyfutalosine + H2O <=> Futalosine + Ammonia (R10695, EC 3.5.4.40). Catalysed by aminodeoxyfutalosine deaminase: N1030_09120.
Step 4: Futalosine <=> Dehypoxanthine futalosine. Futalosine + H2O <=> Dehypoxanthine futalosine + Hypoxanthine (R08587, EC 3.2.2.26). Catalysed by futalosine hydrolase: mqnB (N1030_12900).
Step 5: Dehypoxanthine futalosine <=> Cyclic dehypoxanthine futalosine. Dehypoxanthine futalosine + S-Adenosyl-L-methionine <=> Cyclic dehypoxanthine futalosine + 5'-Deoxyadenosine + L-Methionine (R08588, EC 1.21.98.1). Catalysed by cyclic dehypoxanthinyl futalosine synthase: mqnC (N1030_08380).
Step 6: Cyclic dehypoxanthine futalosine <=> 1,4-Dihydroxy-6-naphthoate. Cyclic dehypoxanthine futalosine <=> 1,4-Dihydroxy-6-naphthoate + Glycerone (R08589, EC 4.1.99.29). Catalysed by 5,8-dihydroxy-2-naphthoate synthase: N1030_08390.

[Ornithine biosynthesis, glutamate => ornithine (module M00028, complete in this genome)]
Step 1: L-Glutamate <=> N-Acetyl-L-glutamate. Acetyl-CoA + L-Glutamate <=> CoA + N-Acetyl-L-glutamate (R00259, EC 2.3.1.1). Catalysed by amino-acid N-acetyltransferase: N1030_05735; glutamate N-acetyltransferase / amino-acid N-acetyltransferase: argJ (N1030_16675).
Step 2: N-Acetyl-L-glutamate <=> N-Acetyl-L-glutamate 5-phosphate. ATP + N-Acetyl-L-glutamate <=> ADP + N-Acetyl-L-glutamate 5-phosphate (R02649, EC 2.7.2.8). Catalysed by acetylglutamate kinase: argB (N1030_05040).
Step 3: N-Acetyl-L-glutamate 5-phosphate <=> N-Acetyl-L-glutamate 5-semialdehyde. N-Acetyl-L-glutamate 5-semialdehyde + Orthophosphate + NADP+ <=> N-Acetyl-L-glutamate 5-phosphate + NADPH + H+ (R03443, EC 1.2.1.38). Catalysed by N-acetyl-gamma-glutamyl-phosphate reductase: argC (N1030_09175).
Step 4: N-Acetyl-L-glutamate 5-semialdehyde <=> N-Acetylornithine. N-Acetylornithine + 2-Oxoglutarate <=> N-Acetyl-L-glutamate 5-semialdehyde + L-Glutamate (R02283, EC 2.6.1.11). Catalysed by acetylornithine/N-succinyldiaminopimelate aminotransferase: N1030_00335.
Step 5: N-Acetylornithine <=> L-Ornithine. N-Acetylornithine + L-Glutamate <=> L-Ornithine + N-Acetyl-L-glutamate (R02282, EC 2.3.1.35). Catalysed by glutamate N-acetyltransferase / amino-acid N-acetyltransferase: argJ.

[Guanine ribonucleotide biosynthesis, IMP => GDP,GTP (module M00050, complete in this genome)]
Step 1: IMP <=> Xanthosine 5'-phosphate. IMP + NAD+ + H2O <=> Xanthosine 5'-phosphate + NADH + H+ (R01130, EC 1.1.1.205). Catalysed by IMP dehydrogenase: guaB (N1030_02780).
Step 2: Xanthosine 5'-phosphate <=> GMP. ATP + Xanthosine 5'-phosphate + Ammonia <=> AMP + Diphosphate + GMP (R01230, EC 6.3.5.2). Catalysed by GMP synthase (glutamine-hydrolysing): guaA (N1030_02775). Alternatively: ATP + Xanthosine 5'-phosphate + L-Glutamine + H2O <=> AMP + Diphosphate + GMP + L-Glutamate (R01231, EC 6.3.5.2). Catalysed by GMP synthase (glutamine-hydrolysing): guaA.
Step 3: GMP <=> GDP. ATP + GMP <=> ADP + GDP (R00332, EC 2.7.4.8). Catalysed by guanylate kinase: gmk (N1030_17395).
Step 4: GDP <=> GTP. ATP + GDP <=> ADP + GTP (R00330, EC 2.7.4.6). Catalysed by nucleoside-diphosphate kinase: ndk (N1030_00075).

[Pyrimidine ribonucleotide biosynthesis, UMP => UDP/UTP,CDP/CTP (module M00052, complete in this genome)]
Step 1: UMP <=> UDP. ATP + UMP <=> ADP + UDP (R00158, EC 2.7.4.22). Catalysed by uridylate kinase: pyrH (N1030_17185).
Step 2: UDP <=> UTP. ATP + UDP <=> ADP + UTP (R00156, EC 2.7.4.6). Catalysed by nucleoside-diphosphate kinase: ndk.
Step 3: UTP <=> CTP. ATP + UTP + Ammonia <=> ADP + Orthophosphate + CTP (R00571, EC 6.3.4.2). Catalysed by CTP synthase: N1030_04505. Alternatively: ATP + UTP + L-Glutamine + H2O <=> ADP + Orthophosphate + CTP + L-Glutamate (R00573, EC 6.3.4.2). Catalysed by CTP synthase: N1030_04505.
Step 4: CTP <=> CDP. ATP + CDP <=> ADP + CTP (R00570, EC 2.7.4.6). Catalysed by nucleoside-diphosphate kinase: ndk.

[ADP-LDmanHep biosynthesis, sedoheptulose-7P => ADP-LDmanHep (module M00064, complete in this genome)]
Step 1: Sedoheptulose 7-phosphate <=> D-glycero-beta-D-manno-Heptose 7-phosphate (R05645, EC 5.3.1.28). Catalysed by D-sedoheptulose 7-phosphate isomerase: N1030_17005.
Step 2: D-glycero-beta-D-manno-Heptose 7-phosphate <=> D-glycero-beta-D-manno-Heptose 1,7-bisphosphate. ATP + D-glycero-beta-D-manno-Heptose 7-phosphate <=> ADP + D-glycero-beta-D-manno-Heptose 1,7-bisphosphate (R05646, EC 2.7.1.167). Catalysed by D-glycero-beta-D-manno-heptose-7-phosphate kinase: N1030_13190.
Step 3: D-glycero-beta-D-manno-Heptose 1,7-bisphosphate <=> D-glycero-beta-D-manno-Heptose 1-phosphate. D-glycero-beta-D-manno-Heptose 1,7-bisphosphate + H2O <=> D-glycero-beta-D-manno-Heptose 1-phosphate + Orthophosphate (R05647, EC 3.1.3.82). Catalysed by D-glycero-D-manno-heptose 1,7-bisphosphate phosphatase: N1030_02825.
